Pathway: 2-Oxocarboxylic acid metabolism - Bradyrhizobium arachidis
KEGG pathway barh01210
Organism: Bradyrhizobium arachidis (Prokaryotes > Bacteria > Alphaproteobacteria > Bradyrhizobium)
Derived from the reference map by orthology, which does not show that the pathway is active here.
Class: Pathway map

## Valine/isoleucine biosynthesis, pyruvate => valine / 2-oxobutanoate => isoleucine (module M00019, complete in this genome)
(1) Pyruvate => (S)-2-Acetolactate. (S)-2-Acetolactate + CO2 <=> 2 Pyruvate (R00226, EC 2.2.1.6). Catalysed by acetolactate synthase I/II/III large subunit: WN72_16225, WN72_19275, WN72_21730, WN72_37175, WN72_39090, WN72_41325; acetolactate synthase I/III small subunit: WN72_37165.
(2) (S)-2-Acetolactate <=> 3-Hydroxy-3-methyl-2-oxobutanoic acid (R05071, EC 1.1.1.86). Catalysed by ketol-acid reductoisomerase: WN72_37145.
(3) 3-Hydroxy-3-methyl-2-oxobutanoic acid => (R)-2,3-Dihydroxy-3-methylbutanoate. (R)-2,3-Dihydroxy-3-methylbutanoate + NADP+ <=> 3-Hydroxy-3-methyl-2-oxobutanoic acid + NADPH + H+ (R04440, EC 1.1.1.86). Catalysed by ketol-acid reductoisomerase: WN72_37145.
- Alternative to steps 2-3: (S)-2-Acetolactate => (R)-2,3-Dihydroxy-3-methylbutanoate. (R)-2,3-Dihydroxy-3-methylbutanoate + NADP+ <=> (S)-2-Acetolactate + NADPH + H+ (R04439, EC 1.1.1.86). Catalysed by ketol-acid reductoisomerase: WN72_37145.
(4) (R)-2,3-Dihydroxy-3-methylbutanoate => 3-Methyl-2-oxobutanoic acid. (R)-2,3-Dihydroxy-3-methylbutanoate <=> 3-Methyl-2-oxobutanoic acid + H2O (R04441, EC 4.2.1.9). Catalysed by dihydroxy-acid dehydratase: WN72_25855, ilvD (WN72_26785), ilvD (WN72_34025).
(5) 3-Methyl-2-oxobutanoic acid <=> L-Valine. L-Valine + 2-Oxoglutarate <=> 3-Methyl-2-oxobutanoic acid + L-Glutamate (R01214, EC 2.6.1.42). Catalysed by branched-chain amino acid aminotransferase: WN72_02830, WN72_10360, WN72_42445.
(6) New starting compound: 2-Oxobutanoate => (S)-2-Aceto-2-hydroxybutanoate. Pyruvate + 2-Oxobutanoate <=> (S)-2-Aceto-2-hydroxybutanoate + CO2 (R08648, EC 2.2.1.6). Catalysed by acetolactate synthase I/II/III large subunit: WN72_16225, WN72_19275, WN72_21730, WN72_37175, WN72_39090, WN72_41325; acetolactate synthase I/III small subunit: WN72_37165.
(7) (S)-2-Aceto-2-hydroxybutanoate <=> (R)-3-Hydroxy-3-methyl-2-oxopentanoate (R05069, EC 1.1.1.86). Catalysed by ketol-acid reductoisomerase: WN72_37145.
(8) (R)-3-Hydroxy-3-methyl-2-oxopentanoate => (R)-2,3-Dihydroxy-3-methylpentanoate. (R)-2,3-Dihydroxy-3-methylpentanoate + NADP+ <=> (R)-3-Hydroxy-3-methyl-2-oxopentanoate + NADPH + H+ (R05068, EC 1.1.1.86). Catalysed by ketol-acid reductoisomerase: WN72_37145.
(9) (R)-2,3-Dihydroxy-3-methylpentanoate => (S)-3-Methyl-2-oxopentanoic acid. (R)-2,3-Dihydroxy-3-methylpentanoate <=> (S)-3-Methyl-2-oxopentanoic acid + H2O (R05070, EC 4.2.1.9). Catalysed by dihydroxy-acid dehydratase: WN72_25855, ilvD.
(10) (S)-3-Methyl-2-oxopentanoic acid <=> L-Isoleucine. L-Isoleucine + 2-Oxoglutarate <=> (S)-3-Methyl-2-oxopentanoic acid + L-Glutamate (R02199, EC 2.6.1.42). Catalysed by branched-chain amino acid aminotransferase: WN72_02830, WN72_10360, WN72_42445.

## Citrate cycle, first carbon oxidation, oxaloacetate => 2-oxoglutarate (module M00010, complete in this genome)
(1) Oxaloacetate + Acetyl-CoA => Citrate. Citrate + CoA <=> Acetyl-CoA + H2O + Oxaloacetate (R00351, EC 2.3.3.1). Catalysed by citrate synthase: WN72_03090, WN72_03095, gltA (WN72_27135).
(2) Citrate => Isocitrate. Citrate <=> cis-Aconitate + H2O (R01325, EC 4.2.1.3). Catalysed by aconitate hydratase: acnA (WN72_01960), WN72_33575. Then: Isocitrate <=> cis-Aconitate + H2O (R01900, EC 4.2.1.3). Catalysed by aconitate hydratase: acnA, WN72_33575. Alternatively: Citrate <=> Isocitrate (R01324, EC 4.2.1.3). Catalysed by aconitate hydratase: acnA, WN72_33575.
(3) Isocitrate => 2-Oxoglutarate. Isocitrate + NADP+ <=> Oxalosuccinate + NADPH + H+ (R01899, EC 1.1.1.42). Catalysed by isocitrate dehydrogenase: WN72_32025. Then: Oxalosuccinate <=> 2-Oxoglutarate + CO2 (R00268, EC 1.1.1.42). Catalysed by isocitrate dehydrogenase: WN72_32025. Alternatively: Isocitrate + NADP+ <=> 2-Oxoglutarate + CO2 + NADPH + H+ (R00267, EC 1.1.1.42). Catalysed by isocitrate dehydrogenase: WN72_32025.

## Ornithine biosynthesis, glutamate => ornithine (module M00028, complete in this genome)
(1) L-Glutamate => N-Acetyl-L-glutamate. Acetyl-CoA + L-Glutamate <=> CoA + N-Acetyl-L-glutamate (R00259, EC 2.3.1.1). Catalysed by glutamate N-acetyltransferase / amino-acid N-acetyltransferase: WN72_02990.
(2) N-Acetyl-L-glutamate => N-Acetyl-L-glutamate 5-phosphate. ATP + N-Acetyl-L-glutamate <=> ADP + N-Acetyl-L-glutamate 5-phosphate (R02649, EC 2.7.2.8). Catalysed by acetylglutamate kinase: argB (WN72_03865).
(3) N-Acetyl-L-glutamate 5-phosphate => N-Acetyl-L-glutamate 5-semialdehyde. N-Acetyl-L-glutamate 5-semialdehyde + Orthophosphate + NADP+ <=> N-Acetyl-L-glutamate 5-phosphate + NADPH + H+ (R03443, EC 1.2.1.38). Catalysed by N-acetyl-gamma-glutamyl-phosphate reductase: argC (WN72_23935).
(4) N-Acetyl-L-glutamate 5-semialdehyde => N-Acetylornithine. N-Acetylornithine + 2-Oxoglutarate <=> N-Acetyl-L-glutamate 5-semialdehyde + L-Glutamate (R02283, EC 2.6.1.11). Catalysed by acetylornithine/N-succinyldiaminopimelate aminotransferase: WN72_03390, WN72_26085.
(5) N-Acetylornithine => L-Ornithine. N-Acetylornithine + H2O <=> Acetate + L-Ornithine (R00669, EC 3.5.1.16). Catalysed by acetylornithine deacetylase: WN72_22505, argE (WN72_30175). Alternatively: N-Acetylornithine + L-Glutamate <=> L-Ornithine + N-Acetyl-L-glutamate (R02282, EC 2.3.1.35). Catalysed by glutamate N-acetyltransferase / amino-acid N-acetyltransferase: WN72_02990.

## Leucine biosynthesis, 2-oxoisovalerate => 2-oxoisocaproate (module M00432, complete in this genome)
(1) 3-Methyl-2-oxobutanoic acid + Acetyl-CoA => alpha-Isopropylmalate. alpha-Isopropylmalate + CoA <=> Acetyl-CoA + 3-Methyl-2-oxobutanoic acid + H2O (R01213, EC 2.3.3.13). Catalysed by 2-isopropylmalate synthase: WN72_20370, WN72_36825.
(2) alpha-Isopropylmalate => (2R,3S)-3-Isopropylmalate. alpha-Isopropylmalate <=> 2-Isopropylmaleate + H2O (R03968, EC 4.2.1.33). Catalysed by 3-isopropylmalate/(R)-2-methylmalate dehydratase large subunit: leuC (WN72_01860), leuC (WN72_02250); 3-isopropylmalate/(R)-2-methylmalate dehydratase small subunit: leuD (WN72_01825), leuD (WN72_02255). Then: (2R,3S)-3-Isopropylmalate <=> 2-Isopropylmaleate + H2O (R04001, EC 4.2.1.33). Catalysed by 3-isopropylmalate/(R)-2-methylmalate dehydratase large subunit: leuC; 3-isopropylmalate/(R)-2-methylmalate dehydratase small subunit: leuD.
(3) (2R,3S)-3-Isopropylmalate => 4-Methyl-2-oxopentanoate. (2R,3S)-3-Isopropylmalate + NAD+ <=> (2S)-2-Isopropyl-3-oxosuccinate + NADH + H+ (R04426, EC 1.1.1.85). Catalysed by 3-isopropylmalate dehydrogenase: leuB (WN72_01775), leuB (WN72_02260), WN72_15030, WN72_15260. Then: 4-Methyl-2-oxopentanoate + CO2 <=> (2S)-2-Isopropyl-3-oxosuccinate (R01652). Non-enzymatic.

## Ectoine biosynthesis, aspartate => ectoine (module M00033, partly present)
(1) L-Aspartate => 4-Phospho-L-aspartate. ATP + L-Aspartate <=> ADP + 4-Phospho-L-aspartate (R00480, EC 2.7.2.4). Catalysed by aspartate kinase: WN72_02935, WN72_40685.
(2) 4-Phospho-L-aspartate => L-Aspartate 4-semialdehyde. L-Aspartate 4-semialdehyde + Orthophosphate + NADP+ <=> 4-Phospho-L-aspartate + NADPH + H+ (R02291, EC 1.2.1.11). Catalysed by aspartate-semialdehyde dehydrogenase: WN72_01795, WN72_26400.
(3) L-Aspartate 4-semialdehyde => L-2,4-Diaminobutanoate. L-Glutamate + L-Aspartate 4-semialdehyde <=> 2-Oxoglutarate + L-2,4-Diaminobutanoate (R06977, EC 2.6.1.76). Catalysed by diaminobutyrate-2-oxoglutarate transaminase: ectB (WN72_10175).
(4) L-2,4-Diaminobutanoate => N(gamma)-Acetyldiaminobutyrate. Reaction R06978. No gene is listed for this step.
(5) N(gamma)-Acetyldiaminobutyrate => Ectoine. Reaction R06979. No gene is listed for this step.

## Isoleucine biosynthesis, pyruvate => 2-oxobutanoate (module M00535, partly present)
(1) Pyruvate => (R)-2-Methylmalate. Reaction R07399. No gene is listed for this step.
(2) (R)-2-Methylmalate => 2-Methylmaleate. (R)-2-Methylmalate <=> 2-Methylmaleate + H2O (R03896, EC 4.2.1.35). Catalysed by 3-isopropylmalate/(R)-2-methylmalate dehydratase large subunit: leuC; 3-isopropylmalate/(R)-2-methylmalate dehydratase small subunit: leuD.
(3) 2-Methylmaleate => D-erythro-3-Methylmalate. 2-Methylmaleate + H2O <=> D-erythro-3-Methylmalate (R03898, EC 4.2.1.35). Catalysed by 3-isopropylmalate/(R)-2-methylmalate dehydratase large subunit: leuC; 3-isopropylmalate/(R)-2-methylmalate dehydratase small subunit: leuD.
(4) D-erythro-3-Methylmalate => 2-Oxobutanoate. 2-Oxobutanoate + CO2 + NADH + H+ <=> D-erythro-3-Methylmalate + NAD+ (R00994, EC 1.1.1.85). Catalysed by 3-isopropylmalate dehydrogenase: leuB, WN72_15030, WN72_15260.

## Further reactions
- Links 2-Oxoglutarate + L-Phenylalanine and L-Glutamate + Phenylpyruvate. L-Phenylalanine + 2-Oxoglutarate <=> Phenylpyruvate + L-Glutamate (R00694, EC 2.6.1.1). Catalysed by aspartate aminotransferase: WN72_42165.
- Links 2-Oxoglutarate + L-Tyrosine and L-Glutamate + 3-(4-Hydroxyphenyl)pyruvate. L-Tyrosine + 2-Oxoglutarate <=> 3-(4-Hydroxyphenyl)pyruvate + L-Glutamate (R00734, EC 2.6.1.1). Catalysed by aspartate aminotransferase: WN72_42165.
- 2-Oxoglutarate => Succinyl-CoA. 2 Reduced ferredoxin + Succinyl-CoA + CO2 + 2 H+ <=> 2 Oxidized ferredoxin + 2-Oxoglutarate + CoA (R01197, EC 1.2.7.11, 1.2.7.3). Catalysed by 2-oxoglutarate/2-oxoacid ferredoxin oxidoreductase subunit alpha: WN72_38590; 2-oxoglutarate/2-oxoacid ferredoxin oxidoreductase subunit beta: WN72_38600.
- 2-Oxoglutarate => Succinyl-CoA. 2-Oxoglutarate + CoA + NAD+ <=> Succinyl-CoA + CO2 + NADH + H+ (R08549, EC 1.2.1.105). Catalysed by 2-oxoglutarate dehydrogenase E1 component: sucA (WN72_02030); dihydrolipoyl dehydrogenase: WN72_02045, lpdA (WN72_26865), lpdA (WN72_40120), lpdA (WN72_44355); 2-oxoglutarate dehydrogenase E2 component (dihydrolipoamide succinyltransferase): WN72_02035.
- 2-Oxoadipate => Glutaryl-CoA. 2-Oxoadipate + CoA + NAD+ <=> Glutaryl-CoA + CO2 + NADH + H+ (R01933, EC 1.2.1.-). Catalysed by dihydrolipoyl dehydrogenase: WN72_02045, lpdA; 2-oxoglutarate dehydrogenase E2 component (dihydrolipoamide succinyltransferase): WN72_02035.
- 2-Oxoadipate <=> L-2-Aminoadipate. L-2-Aminoadipate + 2-Oxoglutarate <=> 2-Oxoadipate + L-Glutamate (R01939, EC 2.6.1.39). Catalysed by 2-aminoadipate transaminase: WN72_13620.
- Pyruvate => Acetyl-CoA. Pyruvate + CoA + NAD+ <=> Acetyl-CoA + CO2 + NADH + H+ (R00209, EC 1.2.1.104). Catalysed by pyruvate dehydrogenase E1 component subunit alpha: pdhA (WN72_26895); pyruvate dehydrogenase E1 component subunit beta: WN72_26890; pyruvate dehydrogenase E1 component: WN72_15480, WN72_44365; dihydrolipoyl dehydrogenase: WN72_02045, lpdA; pyruvate dehydrogenase E2 component (dihydrolipoyllysine-residue acetyltransferase): WN72_26875, WN72_44360.
- Pyruvate => Acetyl-CoA. 2 Reduced ferredoxin + Acetyl-CoA + CO2 + 2 H+ <=> 2 Oxidized ferredoxin + Pyruvate + CoA (R01196, EC 1.2.7.11). Catalysed by 2-oxoglutarate/2-oxoacid ferredoxin oxidoreductase subunit alpha: WN72_38590; 2-oxoglutarate/2-oxoacid ferredoxin oxidoreductase subunit beta: WN72_38600.
- 3-Methyl-2-oxobutanoic acid => 2-Methylpropanoyl-CoA. 3-Methyl-2-oxobutanoic acid + CoA + NAD+ <=> 2-Methylpropanoyl-CoA + CO2 + NADH + H+ (R01210, EC 1.2.1.25). Catalysed by 2-oxoisovalerate dehydrogenase E1 component subunit alpha: WN72_40105; 2-oxoisovalerate dehydrogenase E1 component subunit beta: WN72_40110; dihydrolipoyl dehydrogenase: WN72_02045, lpdA; 2-oxoisovalerate dehydrogenase E2 component (dihydrolipoyl transacylase): WN72_40115.
- 2-Oxobutanoate <=> (S)-2-Aminobutanoate. (S)-2-Aminobutanoate + 2-Oxoglutarate <=> 2-Oxobutanoate + L-Glutamate (R10991, EC 2.6.1.42). Catalysed by branched-chain amino acid aminotransferase: WN72_02830, WN72_10360, WN72_42445.
- (S)-3-Methyl-2-oxopentanoic acid => (S)-2-Methylbutanoyl-CoA. (S)-3-Methyl-2-oxopentanoic acid + CoA + NAD+ <=> (S)-2-Methylbutanoyl-CoA + CO2 + NADH + H+ (R03171, EC 1.2.1.25). Catalysed by 2-oxoisovalerate dehydrogenase E1 component subunit alpha: WN72_40105; 2-oxoisovalerate dehydrogenase E1 component subunit beta: WN72_40110; dihydrolipoyl dehydrogenase: WN72_02045, lpdA; 2-oxoisovalerate dehydrogenase E2 component (dihydrolipoyl transacylase): WN72_40115.
- Oxaloacetate <=> L-Aspartate. L-Aspartate + 2-Oxoglutarate <=> Oxaloacetate + L-Glutamate (R00355, EC 2.6.1.1). Catalysed by aspartate aminotransferase: WN72_42165.
- alpha-Isopropylmalate => (2R,3S)-3-Isopropylmalate. (2R,3S)-3-Isopropylmalate <=> alpha-Isopropylmalate (R10170, EC 4.2.1.33). Catalysed by 3-isopropylmalate/(R)-2-methylmalate dehydratase large subunit: leuC; 3-isopropylmalate/(R)-2-methylmalate dehydratase small subunit: leuD.
- (2R,3S)-3-Isopropylmalate => 4-Methyl-2-oxopentanoate. (2R,3S)-3-Isopropylmalate + NAD+ <=> 4-Methyl-2-oxopentanoate + CO2 + NADH + H+ (R10052, EC 1.1.1.85). Catalysed by 3-isopropylmalate dehydrogenase: leuB, WN72_15030, WN72_15260.
- 4-Methyl-2-oxopentanoate <=> L-Leucine. L-Leucine + 2-Oxoglutarate <=> 4-Methyl-2-oxopentanoate + L-Glutamate (R01090, EC 2.6.1.42). Catalysed by branched-chain amino acid aminotransferase: WN72_02830, WN72_10360, WN72_42445.
- 4-Methyl-2-oxopentanoate => 3-Methylbutanoyl-CoA. 4-Methyl-2-oxopentanoate + CoA + NAD+ <=> 3-Methylbutanoyl-CoA + CO2 + NADH + H+ (R01651, EC 1.2.1.25). Catalysed by 2-oxoisovalerate dehydrogenase E1 component subunit alpha: WN72_40105; 2-oxoisovalerate dehydrogenase E1 component subunit beta: WN72_40110; dihydrolipoyl dehydrogenase: WN72_02045, lpdA; 2-oxoisovalerate dehydrogenase E2 component (dihydrolipoyl transacylase): WN72_40115.
- L-Alanine <=> Pyruvate. L-Alanine + Glyoxylate <=> Pyruvate + Glycine (R00369, EC 2.6.1.44, 2.6.1.-). Catalysed by alanine-glyoxylate transaminase / serine-glyoxylate transaminase / serine-pyruvate transaminase: WN72_02465, WN72_33515, WN72_33525; 2-aminoadipate transaminase: WN72_13620.
- 2-(2'-Methylthio)ethylmalic acid <=> 3-(2'-Methylthio)ethylmalic acid (R08620, EC 4.2.1.170). Catalysed by 3-isopropylmalate/(R)-2-methylmalate dehydratase large subunit: leuC.
- Links 2-Oxo-5-methylthiopentanoic acid and Homomethionine. 2-Oxo-5-methylthiopentanoic acid + L-Amino acid <=> Homomethionine + 2-Oxo acid (R08622, EC 2.6.1.-). Catalysed by branched-chain amino acid aminotransferase: WN72_02830, WN72_10360, WN72_42445.
- 2-(3'-Methylthio)propylmalic acid <=> 3-(3'-Methylthio)propylmalic acid (R08624, EC 4.2.1.170). Catalysed by 3-isopropylmalate/(R)-2-methylmalate dehydratase large subunit: leuC.
- Links 2-Oxo-6-methylthiohexanoic acid and Dihomomethionine. 2-Oxo-6-methylthiohexanoic acid + L-Amino acid <=> Dihomomethionine + 2-Oxo acid (R08626, EC 2.6.1.-). Catalysed by branched-chain amino acid aminotransferase: WN72_02830, WN72_10360, WN72_42445.
- 2-(4'-Methylthio)butylmalic acid <=> 3-(4'-Methylthio)butylmalic acid (R08628, EC 4.2.1.170). Catalysed by 3-isopropylmalate/(R)-2-methylmalate dehydratase large subunit: leuC.
- 2-(5'-Methylthio)pentylmalic acid <=> 3-(5'-Methylthio)pentylmalic acid (R08634, EC 4.2.1.170). Catalysed by 3-isopropylmalate/(R)-2-methylmalate dehydratase large subunit: leuC.
- 2-(6'-Methylthio)hexylmalic acid <=> 3-(6'-Methylthio)hexylmalic acid (R08641, EC 4.2.1.170). Catalysed by 3-isopropylmalate/(R)-2-methylmalate dehydratase large subunit: leuC.
- 2-(7'-Methylthio)heptylmalic acid <=> 3-(7'-Methylthio)heptylmalic acid (R08645, EC 4.2.1.170). Catalysed by 3-isopropylmalate/(R)-2-methylmalate dehydratase large subunit: leuC.

## Modules complete in this genome
- Valine/isoleucine biosynthesis, pyruvate => valine / 2-oxobutanoate => isoleucine (M00019)
- Ornithine biosynthesis, glutamate => ornithine (M00028)
- Citrate cycle, first carbon oxidation, oxaloacetate => 2-oxoglutarate (M00010)
- Citrate cycle, second carbon oxidation, 2-oxoglutarate => oxaloacetate (M00011)
- Leucine biosynthesis, 2-oxoisovalerate => 2-oxoisocaproate (M00432)
- Pyruvate oxidation, pyruvate => acetyl-CoA (M00307)
